# Carbapenem biosynthesis - Yersinia pseudotuberculosis PA3606
KEGG pathway ypf00332
Organism: Yersinia pseudotuberculosis PA3606 (Prokaryotes > Bacteria > Enterobacteria > Yersinia)
The steps and any description are KEGG's general ones. This genome's genes are matched to them by orthology.
Class: Metabolism > Biosynthesis of other secondary metabolites

Carbapenems are broad-spectrum beta-lactam antibiotics, which are often considered as the antibiotics of last resort. A naturally occurring carbapenem, thienamycin, was first discovered in Streptomyces cattleya. This diagram shows how a simple carbapenem, carbapenem-3-carboxylate, is synthesized from malonyl-CoA and pyrroline-5-carboxylate. For structurally complex carbapenems, such as thienamycin, olivanic acid, epi-thienamycin and carbapenems of the OA-6129 group, uncertainty remains about the mechanism and timing for the inversion of the C-5 carbapenam bridgehead, the desaturation of the C-2/C-3 bond and the attachment of the C-2 and C-6 side chains.

## Reactions
  L-Glutamate => L-Glutamyl 5-phosphate. ATP + L-Glutamate <=> ADP + L-Glutamyl 5-phosphate (R00239, EC 2.7.2.11). Catalysed by glutamate 5-kinase: proB (BZ19_262).
  L-Glutamyl 5-phosphate => L-Glutamate 5-semialdehyde. L-Glutamate 5-semialdehyde + Orthophosphate + NADP+ <=> L-Glutamyl 5-phosphate + NADPH + H+ (R03313, EC 1.2.1.41). Catalysed by glutamate-5-semialdehyde dehydrogenase: proA (BZ19_263).
